A KEGG organism pathway
Organism: Lactobacillus intestinalis (Prokaryotes > Bacteria > Bacilli > Lactobacillus)
Derived from the reference map by orthology, which does not show that the pathway is active here.

## Reaction sequence 1
1) D-Fructose 6-phosphate => D-Glucosamine 6-phosphate. L-Glutamine + D-Fructose 6-phosphate <=> L-Glutamate + D-Glucosamine 6-phosphate (R00768, EC 2.6.1.16). Catalysed by glutamine---fructose-6-phosphate transaminase (isomerizing): glmS (KBW87_05375).
2) D-Glucosamine 6-phosphate => alpha-D-Glucosamine 1-phosphate. alpha-D-Glucosamine 1-phosphate <=> D-Glucosamine 6-phosphate (R02060, EC 5.4.2.10). Catalysed by phosphoglucosamine mutase: KBW87_05380.
3) alpha-D-Glucosamine 1-phosphate => N-Acetyl-alpha-D-glucosamine 1-phosphate. Acetyl-CoA + alpha-D-Glucosamine 1-phosphate <=> CoA + N-Acetyl-alpha-D-glucosamine 1-phosphate (R05332, EC 2.3.1.157). Catalysed by bifunctional UDP-N-acetylglucosamine pyrophosphorylase / glucosamine-1-phosphate N-acetyltransferase: glmU (KBW87_01050).
4) N-Acetyl-alpha-D-glucosamine 1-phosphate => UDP-N-acetyl-alpha-D-glucosamine. UTP + N-Acetyl-alpha-D-glucosamine 1-phosphate <=> Diphosphate + UDP-N-acetyl-alpha-D-glucosamine (R00416, EC 2.7.7.23). Catalysed by bifunctional UDP-N-acetylglucosamine pyrophosphorylase / glucosamine-1-phosphate N-acetyltransferase: glmU.
5) UDP-N-acetyl-alpha-D-glucosamine => UDP-N-acetyl-3-(1-carboxyvinyl)-D-glucosamine. Phosphoenolpyruvate + UDP-N-acetyl-alpha-D-glucosamine <=> UDP-N-acetyl-3-(1-carboxyvinyl)-D-glucosamine + Orthophosphate (R00660, EC 2.5.1.7). Catalysed by UDP-N-acetylglucosamine 1-carboxyvinyltransferase: KBW87_01110.
6) UDP-N-acetyl-3-(1-carboxyvinyl)-D-glucosamine => UDP-N-acetylmuramate. UDP-N-acetylmuramate + NAD+ <=> UDP-N-acetyl-3-(1-carboxyvinyl)-D-glucosamine + NADH + H+ (R03191, EC 1.3.1.98). Catalysed by UDP-N-acetylmuramate dehydrogenase: murB (KBW87_05415). Alternatively: UDP-N-acetylmuramate + NADP+ <=> UDP-N-acetyl-3-(1-carboxyvinyl)-D-glucosamine + NADPH + H+ (R03192, EC 1.3.1.98). Catalysed by UDP-N-acetylmuramate dehydrogenase: murB.

## Reaction sequence 2
1) D-Glucose 1-phosphate => dTDP-glucose. dTTP + D-Glucose 1-phosphate <=> Diphosphate + dTDP-glucose (R02328, EC 2.7.7.24). Catalysed by glucose-1-phosphate thymidylyltransferase: rfbA (KBW87_06995).
2) dTDP-glucose => dTDP-4-oxo-6-deoxy-D-glucose. dTDP-glucose <=> dTDP-4-oxo-6-deoxy-D-glucose + H2O (R06513, EC 4.2.1.46). Catalysed by dTDP-glucose 4,6-dehydratase: rfbB (KBW87_07000).
3) dTDP-4-oxo-6-deoxy-D-glucose <=> dTDP-4-dehydro-beta-L-rhamnose (R06514, EC 5.1.3.13). Catalysed by dTDP-4-dehydrorhamnose 3,5-epimerase: rfbC (KBW87_06990).
4) dTDP-4-dehydro-beta-L-rhamnose => dTDP-L-rhamnose. dTDP-L-rhamnose + NADP+ <=> dTDP-4-dehydro-beta-L-rhamnose + NADPH + H+ (R02777, EC 1.1.1.133). Catalysed by dTDP-4-dehydrorhamnose reductase: rfbD (KBW87_06985).

## Reaction sequence 3
1) alpha-D-Galactose => alpha-D-Galactose 1-phosphate. ATP + alpha-D-Galactose <=> ADP + alpha-D-Galactose 1-phosphate (R01092, EC 2.7.1.6). Catalysed by galactokinase: KBW87_03045.
2) alpha-D-Galactose 1-phosphate => UDP-alpha-D-galactose. UDP-glucose + alpha-D-Galactose 1-phosphate <=> D-Glucose 1-phosphate + UDP-alpha-D-galactose (R00955, EC 2.7.7.12). Catalysed by UDPglucose--hexose-1-phosphate uridylyltransferase: KBW87_03050.

## Reaction sequence 4
1) UDP-glucose <=> UDP-alpha-D-galactose (R00291, EC 5.1.3.2). Catalysed by UDP-glucose 4-epimerase: galE (KBW87_03030), galE (KBW87_06345).
2) UDP-alpha-D-galactose <=> UDP-alpha-D-galactofuranose (R00505, EC 5.4.99.9). Catalysed by UDP-galactopyranose mutase: glf (KBW87_07045).

## Reaction sequence 5 (genes listed for only part of it)
1) alpha-D-Glucose => alpha-D-Glucose 6-phosphate. Reaction R01786 or R02189. No gene is listed for this step.
2) alpha-D-Glucose 6-phosphate => D-Glucose 1-phosphate. D-Glucose 1-phosphate <=> alpha-D-Glucose 6-phosphate (R00959, EC 5.4.2.2). Catalysed by phosphoglucomutase: KBW87_05565.
3) D-Glucose 1-phosphate => UDP-glucose. UTP + D-Glucose 1-phosphate <=> Diphosphate + UDP-glucose (R00289, EC 2.7.7.9). Catalysed by UTP--glucose-1-phosphate uridylyltransferase: galU (KBW87_02625), galU (KBW87_06965).

## Further reactions
* D-Fructose 6-phosphate <=> D-Mannose 6-phosphate. D-Mannose 6-phosphate <=> D-Fructose 6-phosphate (R00772, EC 5.3.1.8). Catalysed by mannose-6-phosphate isomerase: manA (KBW87_05225).
* UDP-N-acetyl-alpha-D-glucosamine <=> UDP-N-acetyl-D-mannosamine (R00420, EC 5.1.3.14). Catalysed by UDP-N-acetylglucosamine 2-epimerase (non-hydrolysing): wecB (KBW87_02575).
* alpha-D-Glucose 6-phosphate <=> D-Fructose 6-phosphate (R13199, EC 5.3.1.9). Catalysed by glucose-6-phosphate isomerase: KBW87_05195.
* UDP-L-arabinose <=> UDP-L-arabinofuranose (R09009, EC 5.4.99.9). Catalysed by UDP-galactopyranose mutase: glf.
* D-Fructose => D-Fructose 6-phosphate. ATP + D-Fructose <=> ADP + D-Fructose 6-phosphate (R00760, EC 2.7.1.4). Catalysed by fructokinase: KBW87_00065.

The pathway described above: Biosynthesis of nucleotide sugars - Lactobacillus intestinalis
KEGG pathway liq01250
Class: Pathway map

## Modules complete in this genome
* UDP-Gal biosynthesis, Gal => UDP-Gal (M00554)
* dTDP-L-Rha biosynthesis, Glc-1P => dTDP-L-Rha (M00793)
* UDP-GlcNAc biosynthesis, prokaryotes, Fru-6P => UDP-GlcNAc (M00909)
* UDP-MurNAc biosynthesis, Fru-6P => UDP-MurNAc (M00995)
* UDP-Galf biosynthesis, UDP-Glc => UDP-Galf (M01004)
